One subsystem of 638_or_mb1_mdr_rdr_dp_mb2_lib_bz_fix (emmaatlls/git_repository_emma), a genome-scale metabolic model of an organism or community that the file does not name: 3 reactions and 3 genes.
The model file names no subsystems; reactions are grouped by the subsystem or pathway that their identifiers have in BiGG, VMH, KEGG or MetaCyc, so a group may be only a fragment of its pathway.

- Beta D-Galactose => D-Galactose in the cytosol. Aldose 1-epimerase (galactose) (EC 5.1.3.3), encoded by PIEJJB_03489.
- Alpha-D-Galactose 1-phosphate + H+ + UTP <=> Diphosphate + UDPgalactose in the cytosol. Galactose 1 phosphate uridylyltransferase (EC 2.7.7.10, 2.7.7.64), encoded by PIEJJB_03187.
- H2O + Raffinose => D-Galactose + Sucrose in the cytosol. Raffinose galactohydrolase (EC 3.2.1.22), encoded by PIEJJB_00939.

Genes: PIEJJB_03489, PIEJJB_03187, PIEJJB_00939

Subsystem: Galactose metabolism